AGORA2 Pseudomonas fluorescens SS101: Starch and sucrose metabolism
Organism: Pseudomonas fluorescens SS101
12 reactions and 7 genes.
Reactions are grouped by the subsystem they have in other AGORA2 strains.

- cellobiose + Water -> 2 D-glucose in the cytoplasm. 1,4-beta-D-Glucan glucohydrolase (EC 3.2.1.21), encoded by PFLSS101_RS20880. MetaNetX MNXR6106.
- Water + alpha-Methyl-D-glucoside <-> D-glucose + methanol in the cytoplasm. beta-glucosidase (methyl-alpha-D-glucoside) (EC 3.2.1.21), encoded by PFLSS101_RS20880. MetaNetX MNXR94312.
- Water + beta-Methylglucoside <-> D-glucose + methanol in the cytoplasm. beta-glucosidase (EC 3.2.1.21), encoded by PFLSS101_RS20880. MetaNetX MNXR94313.
- Water + Sucrose 6-phosphate -> D-Fructose + D-Glucose 6-phosphate in the cytoplasm. beta-fructofuranosidase (EC 3.2.1.26), no gene assigned. MetaNetX MNXR82862.
- ADP alpha-D-glucoside(2-) -> ADP + Glycogen + proton in the cytoplasm. glycogen synthase (ADPGlc) (EC 2.4.1.21), encoded by PFLSS101_RS12640. MetaNetX MNXR80378.
- Glycogen + hydrogenphosphate -> D-Glucose 1-phosphate in the cytoplasm. glycogen phosphorylase, encoded by PFLSS101_RS24530. MetaNetX MNXR93939.
- Trehalose <-> Maltose in the cytoplasm. maltose trehalose isomerase (EC 5.4.99.16), encoded by PFLSS101_RS14615 or PFLSS101_RS12790. MetaNetX MNXR3648.
- Maltose + maltotriose -> D-glucose + Maltotetraose in the cytoplasm. Amylomaltase (maltotriose) (EC 2.4.1.25), encoded by PFLSS101_RS12630. MetaNetX MNXR94163.
- Maltose + Maltotetraose -> D-glucose + maltopentaose in the cytoplasm. Amylomaltase (maltotetraose) (EC 2.4.1.25), encoded by PFLSS101_RS12630. MetaNetX MNXR94164.
- Maltose + maltopentaose -> D-glucose + Maltohexaose in the cytoplasm. Amylomaltase (maltopentaose) (EC 2.4.1.25), encoded by PFLSS101_RS12630. MetaNetX MNXR94165.
- Maltose + Maltohexaose -> D-glucose + maltoheptaose in the cytoplasm. Amylomaltase (maltohexaose) (EC 2.4.1.25), encoded by PFLSS101_RS12630. MetaNetX MNXR94166.
- Water + alpha,alpha-Trehalose 6-phosphate -> D-Glucose 6-phosphate + D-glucose in the cytoplasm. trehalose-6-phosphate hydrolase (EC 3.2.1.93), encoded by PFLSS101_RS05175. MetaNetX MNXR93690.